# DNA replication - Bradyrhizobium sp. SK17
KEGG pathway brk03030
Organism: Bradyrhizobium sp. SK17 (Prokaryotes > Bacteria > Alphaproteobacteria > Bradyrhizobium)
Derived from the reference map by orthology, which does not show that the pathway is active here.
Class: Genetic Information Processing > Replication and repair

Genes:
CWS35_06160: DNA polymerase III subunit epsilon [K02342; EC 2.7.7.7]
CWS35_28970: DNA polymerase III subunit epsilon [K02342; EC 2.7.7.7]
CWS35_25905: DNA polymerase III subunit alpha [K02337; EC 2.7.7.7]
CWS35_09275: DNA polymerase III subunit gamma/tau [K02343; EC 2.7.7.7]
CWS35_24750: DNA polymerase III subunit delta' [K02341; EC 2.7.7.7]
CWS35_06220: DNA polymerase III subunit delta [K02340; EC 2.7.7.7]
CWS35_22325: DNA polymerase III subunit chi [K02339; EC 2.7.7.7]
CWS35_05155: DNA polymerase III subunit beta [K02338; EC 2.7.7.7]
CWS35_22180: replicative DNA helicase [K02314; EC 5.6.2.3]
CWS35_36665: DNA primase [K02316; EC 2.7.7.101]
CWS35_23940: single-stranded DNA-binding protein [K03111]
CWS35_37515: single-stranded DNA-binding protein [K03111]
CWS35_38550: single-stranded DNA-binding protein [K03111]
CWS35_10765: ribonuclease HI [K03469; EC 3.1.26.4]
CWS35_14530: ribonuclease HII [K03470; EC 3.1.26.4]
CWS35_09970: DNA polymerase I [K02335; EC 2.7.7.7]
CWS35_33525: DNA ligase (NAD(+)) LigA [K01972; EC 6.5.1.2]
